One subsystem of AGORA2 Bacillus cereus BAG1O 1, a genome-scale metabolic model of Bacillus cereus BAG1O 1, version 2.01: 23 reactions and 36 genes.

1. Deoxyribokinase, EC 2.7.1.15
   ATP + 2-deoxy-D-ribose => 2-deoxy-D-ribose 5-phosphate(2-) + ADP + H+  (cytosol)
   Genes: WP_001132836.1 or IC7_RS15405

2. 2-Deoxy-D-ribose-5-phosphate acetaldehyde-lyase, EC 4.1.2.4
   2-deoxy-D-ribose 5-phosphate(2-) <=> Acetaldehyde + Glyceraldehyde 3-phosphate  (cytosol)
   Genes: IC7_RS21220

3. Transaldolase, EC 2.2.1.2
   Glyceraldehyde 3-phosphate + Sedoheptulose 7-phosphate <=> D-Erythrose 4-phosphate + D-Fructose 6-phosphate  (cytosol)
   Genes: 1053167.3.4078_41.peg or 1053167.3.595_41.peg

4. Sedoheptulose 1,7-bisphosphate D-glyceraldehyde-3-phosphate-lyase, EC 4.1.2.13
   Sedoheptulose 1,7-bisphosphate <=> Dihydroxyacetone phosphate + D-Erythrose 4-phosphate  (cytosol)
   Genes: IC7_RS11850

5. Transketolase, EC 2.2.1.1
   D-Erythrose 4-phosphate + D-xylulose 5-phosphate(2-) <=> D-Fructose 6-phosphate + Glyceraldehyde 3-phosphate  (cytosol)
   Genes: 1053167.3.4365_42.peg

6. D-xylulose-5-phosphate:thiamin diphosphate glycolaldehydetransferase
   H+ + Thiamine diphosphate + D-xylulose 5-phosphate(2-) <=> alpha,beta-Dihydroxyethyl-ThDP + Glyceraldehyde 3-phosphate  (cytosol)
   Genes: WP_000366440.1

7. Transketolase, EC 2.2.1.1
   alpha-D-Ribose 5-phosphate + D-xylulose 5-phosphate(2-) <=> Glyceraldehyde 3-phosphate + Sedoheptulose 7-phosphate  (cytosol)
   Genes: 1053167.3.4365_42.peg

8. ATPSedoheptulose 7-phosphate 1-phosphotransferase, EC 2.7.1.11
   ATP + Sedoheptulose 7-phosphate => ADP + H+ + Sedoheptulose 1,7-bisphosphate  (cytosol)
   Genes: IC7_RS08140 or (IC7_RS00060 or IC7_RS00055 or WP_000148211.1)

9. 2-Deoxy-D-Ribose 1-Phosphate 1, 5-Phosphomutase Ec:5.4.2.7
   2-Deoxy-D-ribose 1-phosphate <=> 2-deoxy-D-ribose 5-phosphate(2-)  (cytosol)
   Genes: (IC7_RS05655 or WP_001046076.1) or (IC7_RS23290 or WP_000902138.1)

10. beta-D-Glucose-6-phosphateNADP+ 1-oxoreductase, EC 1.1.1.49
   beta-D-glucose 6-phosphate + NADP+ <=> 6-phospho-D-glucono-1,5-lactone + H+ + NADPH  (cytosol)
   Genes: 1053167.3.4080_46.peg

11. 6-Phosphogluconolactonase, EC 3.1.1.31
   6-phospho-D-glucono-1,5-lactone + H2O => 6-Phospho-D-gluconate + H+  (cytosol)
   Genes: 1053167.3.4076_32.peg or 1053167.3.4466_32.peg

12. Phosphogluconate Dehydrogenase, EC 1.1.1.351, 1.1.1.44
   6-Phospho-D-gluconate + NADP+ => CO2 + NADPH + D-ribulose 5-phosphate(2-)  (cytosol)
   Genes: 1053167.3.2161_18.peg or 1053167.3.4079_18.peg

13. Ribulose 5-Phosphate 3-Epimerase, EC 5.1.3.1
   D-ribulose 5-phosphate(2-) <=> D-xylulose 5-phosphate(2-)  (cytosol)
   Genes: (IC7_RS04490 or WP_000589964.1) or (WP_000869428.1 or IC7_RS18165)

14. Ribose-5-Phosphate Isomerase, EC 5.3.1.6
   alpha-D-Ribose 5-phosphate <=> D-ribulose 5-phosphate(2-)  (cytosol)
   Genes: 1053167.3.2730_39.peg or 1053167.3.6058_40.peg

15. glucose 6-phosphate dehydrogenase
   D-Glucose 6-phosphate + NADP+ => 6-phospho-D-glucono-1,5-lactone + H+ + NADPH  (cytosol)
   Genes: 1053167.3.4080_46.peg

16. beta-D-Glucose:NAD+ 1-oxoreductase, EC 1.1.1.47
   beta D-glucose + NAD+ <=> Gluconolactone + H+ + NADH  (cytosol)
   Genes: 1053167.3.4726_16.peg or 1053167.3.5464_16.peg

17. D-Glucono-1,5-lactone lactonohydrolase, EC 3.1.1.17
   Gluconolactone + H2O <=> D-gluconate + H+  (cytosol)
   Genes: IC7_RS25665

18. gluconokinase, EC 2.7.1.12
   ATP + D-gluconate => 6-Phospho-D-gluconate + ADP + H+  (cytosol)
   Genes: (IC7_RS01935 or IC7_RS23165) or (IC7_RS01935 or IC7_RS23165)

19. beta-D-Glucose:NADP+ 1-oxoreductase, EC 1.1.1.47
   beta D-glucose + NADP+ <=> Gluconolactone + H+ + NADPH  (cytosol)
   Genes: 1053167.3.4726_16.peg or 1053167.3.5464_16.peg

20. Phosphopentomutase, EC 5.4.2.-, 5.4.2.2, 5.4.2.7
   alpha-D-Ribose 1-phosphate <=> alpha-D-Ribose 5-phosphate  (cytosol)
   Genes: (WP_001046076.1 or IC7_RS05655) or (IC7_RS23290 or WP_000902138.1)

21. Phosphoribosylpyrophosphate Synthetase, EC 2.7.6.1
   ATP + alpha-D-Ribose 5-phosphate <=> AMP + H+ + 5-Phospho-alpha-D-ribose 1-diphosphate  (cytosol)
   Genes: WP_000107420.1 or IC7_RS00215

22. Ribokinase, EC 2.7.1.15
   ATP + D-ribose => ADP + H+ + alpha-D-Ribose 5-phosphate  (cytosol)
   Genes: IC7_RS15405 or WP_001132836.1

23. D-Ribulokinase, EC 2.7.1.47
   ATP + D-ribulose => ADP + H+ + D-ribulose 5-phosphate(2-)  (cytosol)
   Genes: WP_001056102.1 or IC7_RS14195

Subsystem: Pentose phosphate pathway